Citrate cycle (TCA cycle) in Helicobacter pylori NCTC 11637 = CCUG 17874 = ATCC 43504 = JCM 12093
Subsystem of 102618.7 (emmamglass/Bacterial_Pathogens_GENRE_Database), a genome-scale metabolic model of Helicobacter pylori NCTC 11637 = CCUG 17874 = ATCC 43504 = JCM 12093. It holds 8 reactions and 9 genes.
The model file names no subsystems; reactions are grouped by the subsystem or pathway that their identifiers have in BiGG, VMH, KEGG or MetaCyc, so a group may be only a fragment of its pathway.
The model names genes by KEGG entries, such as hpl:HPB8_154. These are probably homologs, not this organism's own genes.

1. Fumarate Hydratase, EC 4.2.1.2
   L-Malate ⇌ Fumarate + H2O  (cytosol)
   Genes: hpl:HPB8_154

2. Complex_II, EC 1.3.5.1
   Succinate + Q ⇌ QH2 + Fumarate  (cytosol)
   Genes: hpi:hp908_0200 or hpl:HPB8_1375 or hhe:HH_1813 or hpg:HPG27_177

3. (S)-Malate:(acceptor) oxidoreductase, EC 1.1.5.4
   L-Malate + A ⇌ Oxaloacetate + AH2  (cytosol)
   Genes: hpc:HPPC_00435

4. Citrate Synthase, EC 2.3.3.1, 2.3.3.16, 2.3.3.3
   H2O + Acetyl-CoA + Oxaloacetate → Citrate + CoA + H+  (cytosol)
   Genes: hpg:HPG27_23

5. Aconitate Hydratase, EC 4.2.1.3, 4.2.1.4
   Citrate ⇌ H2O + cis-Aconitate  (cytosol)
   Genes: hpy:HP0779

6. Aconitate Hydratase, Cytoplasmic, Putative / Citrate Hydro-Lyase/Aconitase, Putative, EC 4.2.1.3
   cis-Aconitate + H2O ⇌ Isocitrate  (cytosol)
   Genes: hpy:HP0779

7. Isocitrate:Nadp+ Oxidoreductase, EC 1.1.1.42
   Isocitrate + NADP ⇌ NADPH + H+ + Oxalosuccinate  (cytosol)
   Genes: hpb:HELPY_0025

8. IDH (ambiguous), EC 1.1.1.42, 4.1.1.-
   Oxalosuccinate + H+ → CO2 + 2-Oxoglutarate  (cytosol)
   Genes: hpb:HELPY_0025

Genes: hpl:HPB8_154, hpi:hp908_0200, hpl:HPB8_1375, hhe:HH_1813, hpg:HPG27_177, hpg:HPG27_23, hpb:HELPY_0025, hpy:HP0779, hpc:HPPC_00435